2508949.3 (emmamglass/ProbioticsAndWomensHealth): Lysine biosynthesis
Organism: Candidatus Borkfalkia ceftriaxoniphila
14 reactions and 15 genes.
The model file names no subsystems; reactions are grouped by the subsystem or pathway that their identifiers have in BiGG, VMH, KEGG or MetaCyc, so a group may be only a fragment of its pathway.
Gene identifiers with a prefix, such as ipo:Ilyop_0760, appear to be sequence matches in KEGG and can belong to other species.

reaction | equation | compartment | EC | gene rule | PMID
rxn01973_c: N-Succinyl-LL-2,6-diaminoheptanedioate amidohydrolase | N-Succinyl-L-2,6-diaminopimelate + H2O ⇌ Succinate + LL-2,6-Diaminopimelate | cytosol | 3.5.1.18 | ipo:Ilyop_0760 | -
rxn24414_c: Ll-Dap Aminotransferase | 2-Oxoglutarate + LL-2,6-Diaminopimelate → H2O + L-Glutamate + H+ + tetrahydrodipicolinate | cytosol | 2.6.1.83 | fpra:CG447_03590 | -
rxn17384_c: 2-Aminoadipic Aminotransferase | L-2-Aminoadipate + 2-Oxoglutarate ⇌ 2-Oxoadipate + L-Glutamate | cytosol | 2.6.1.39 | rhz:RHPLAN_47570 | -
rxn03087_c: N-Succinyl-L-2,6-Diaminoheptanedioate:2-Oxoglutarate Amino-Transferase | 2-Oxoglutarate + N-Succinyl-L-2,6-diaminopimelate ⇌ N-Succinyl-L-2-amino-6-oxopimelate + L-Glutamate | cytosol | 2.6.1.17 | mhw:ACT01_11965 | -
rxn03086_c: Acetyl-L,L-diaminopimelate aminotransferase | N-acetyl-LL-2,6-diaminopimelate + 2-Oxoglutarate ⇌ L-2-Acetamido-6-oxopimelate + L-Glutamate | cytosol | 2.6.1.- | anx:ACH33_14875 | -
rxn03031_c: Succinyl-Coa:2,3,4,5-Tetrahydropyridine-2,6-Dicarboxylate N-Succinyltransferase | H2O + Succinyl-CoA + tetrahydrodipicolinate ⇌ N-Succinyl-L-2-amino-6-oxopimelate + CoA | cytosol | 2.3.1.117 | - | -
rxn27816_c: (S)-2,3,4,5-tetrahydropyridine-2,6-dicarboxylate:NAD(P)+ oxidoreductase | tetrahydrodipicolinate + NAD ⇌ Dihydrodipicolinate + NADH + H+ | cytosol | 1.3.1.26 | fpr:FP2_07850 | -
rxn27815_c: (S)-2,3,4,5-tetrahydropyridine-2,6-dicarboxylate:NAD(P)+ oxidoreductase | NADP + tetrahydrodipicolinate ⇌ NADPH + H+ + Dihydrodipicolinate | cytosol | 1.3.1.26 | fpr:FP2_07850 | -
rxn27789_c: DAPE | LL-2,6-Diaminopimelate ⇌ meso-2,6-Diaminopimelate | cytosol | 5.1.1.7 | ruk:A4V00_15110 | -
rxn27788_c: DAP-decarboxylase | meso-2,6-Diaminopimelate + H+ → CO2 + L-Lysine | cytosol | 4.1.1.20 | ccl:Clocl_1481 or caer:CSV91_01285 or cbol:CGC65_28790 | -
rxn00510_c: N6-(L-1,3-Dicarboxypropyl)-L-Lysine:Nad+ Oxidoreductase (L-Lysine-Forming) | Saccharopine + H2O + NAD ⇌ L-Lysine + NADH + 2-Oxoglutarate + H+ | cytosol | 1.5.1.7 | blau:DQQ01_10825 | -
rxn02011_c: Udp-N-Acetylmuramoyl-L-Alanyl-D-Glutamate:(L)-Meso-2,6-Diaminoheptanedioate Gamma-Ligase (Adp-Forming) | UDP-N-acetylmuramoyl-L-alanyl-D-glutamate + ATP + meso-2,6-Diaminopimelate → UDP-N-acetylmuramoyl-L-alanyl-D-gamma-glutamyl-meso-2-6-diaminopimelate + ADP + Phosphate + H+ | cytosol | 6.3.2.13 | palb:EJC50_13285 | -
rxn13914_c: UDP-N-acetylmuramoyl-L-alanyl-D-glutamyl-meso-2,6-diaminopimeloyl-D-alanyl-D-alanine synthetase | Ala-Ala + UDP-N-acetylmuramoyl-L-alanyl-D-gamma-glutamyl-meso-2-6-diaminopimelate + ATP ⇌ UDP-N-acetylmuramoyl-L-alanyl-D-glutamyl-6-carboxy-L-lysyl-D-alanyl- D-alanine + ADP + Phosphate + H+ | cytosol | 6.3.2.10, 6.3.2.15 | tpi:TREPR_0368 or slac:SKTS_14590 | -
rxn01991_c: meso-2,6-diaminoheptanedioate:NADP+ oxidoreductase (deaminating) | H2O + NADP + meso-2,6-Diaminopimelate ⇌ L-2-Amino-6-oxopimelate + NADPH + NH3 + H+ | cytosol | 1.4.1.16 | blab:EYS05_10165 | -